One subsystem of AGORA2 Escherichia coli KTE211, a genome-scale metabolic model of Escherichia coli KTE211, version 2.01: 29 reactions and 34 genes.

reaction | equation | compartment | EC | gene rule | PMID
4-amino-4-deoxychorismate synthase | chorismate + L-glutamine -> 4-amino-4-deoxychorismate + L-glutamate | cytosol | 2.6.1.85 | 1181757.3.2408_22.peg or 1181757.3.4087_21.peg | -
4-aminobenzoate synthase | 4-amino-4-deoxychorismate -> 4-Aminobenzoate + H+ + Pyruvate | cytosol | 4.1.3.38 | 1181757.3.1710.peg | -
dihydropteroate synthase | 2-Amino-4-hydroxy-6-hydroxymethyl-7,8-dihydropteridine + 4-Aminobenzoate -> Dihydropteroate + H2O | cytosol | 2.5.1.15 | (A15W_RS04615 or WP_000764749.1) or WP_000445240.1 | -
dihydrofolate synthase | ATP + Dihydropteroate + L-glutamate -> ADP + 7,8-Dihydrofolate + H+ + phosphate | cytosol | 6.3.2.12 | 1181757.3.2957_11_19.peg | -
dihydrofolate reductase | 7,8-Dihydrofolate + NADP+ <-> Folate + NADPH | cytosol | 1.5.1.3 | A15W_RS12635 or (WP_000624375.1 or A15W_RS20315 or A15W_RS18910) | -
Dihydrofolate Reductase | 7,8-Dihydrofolate + H+ + NADPH <-> NADP+ + 5,6,7,8-Tetrahydrofolate | cytosol | 1.5.1.3 | 1181757.3.557_12.peg | -
5-Formyltetrahydrofolate:L-glutamate N-formiminotransferase | 5-formyltetrahydrofolate(2-) + L-glutamate <-> H+ + N-Formyl-L-glutamate + 5,6,7,8-Tetrahydrofolate | cytosol | - | A15W_RS04110 or WP_000004421.1 | -
TetrahydrofolateL-glutamate gamma-ligase (ADP-forming) | ATP + L-glutamate + 5,6,7,8-Tetrahydrofolate -> ADP + H+ + phosphate + Tetrahydrofolyl-[Glu](2) | cytosol | 6.3.2.17 | 1181757.3.2957_11_19.peg | -
Glutamate formiminotransferase (EC 2.1.2.5) @ Glutamate formyltransferase | 5-Formiminotetrahydrofolate + L-glutamate <-> N-Formimidoyl-L-glutamate + H+ + 5,6,7,8-Tetrahydrofolate | cytosol | 2.1.2.5 | WP_000004421.1 or A15W_RS04110 | -
Glycine Cleavage System | Glycine + NAD+ + 5,6,7,8-Tetrahydrofolate -> CO2 + 5,10-Methylenetetrahydrofolate + NADH + Ammonium | cytosol | 2.1.2.10 | WP_001266906.1 or (WP_001028626.1 or A15W_RS08335) | -
methylenetetrahydrofolate reductase NADPH2 | 5-Methyltetrahydrofolate + NADP+ <-> 2 H+ + 5,10-Methylenetetrahydrofolate + NADPH | cytosol | 1.5.1.20 | A15W_RS00410 or WP_000007515.1 | -
Methylenetetrahydrofolate Dehydrogenase (NADP) | 5,10-Methylenetetrahydrofolate + NADP+ <-> 5,10-Methenyltetrahydrofolate + NADPH | cytosol | 1.5.1.5 | A15W_RS17420 and A15W_RS17420 | -
aminomethyltransferase | 5-formyltetrahydrofolate(2-) + H+ <-> H2O + 5,10-Methenyltetrahydrofolate | cytosol | - | A15W_RS08335 or WP_001028626.1 | -
Methenyltetrahydrofolate Cyclohydrolase | H2O + 5,10-Methenyltetrahydrofolate <-> 10-Formyltetrahydrofolate + H+ | cytosol | 3.5.4.9 | A15W_RS17420 and A15W_RS17420 | -
Folylpolyglutamate Synthetase (10Fthf) | 10-Formyltetrahydrofolate + ATP + 4 L-glutamate -> 10-formyltetrahydrofolate-[Glu](5) + ADP + 3 H2O + H+ + phosphate | cytosol | 6.3.2.17 | A15W_RS09035 and A15W_RS09035 | -
formyltetrahydrofolate deformylase | 10-Formyltetrahydrofolate + H2O -> Formate + H+ + 5,6,7,8-Tetrahydrofolate | cytosol | 3.5.1.10 | A15W_RS13840 or WP_000555842.1 | -
rxn03005 | N2-Formyl-N1-(5-phospho-D-ribosyl)glycinamide + 2 H+ + 5,6,7,8-Tetrahydrofolate <-> N1-(5-Phospho-D-ribosyl)glycinamide + H2O + 5,10-Methenyltetrahydrofolate | cytosol | - | WP_001028626.1 or A15W_RS08335 | -
dihydropteroate synthase | 2-Amino-4-hydroxy-6-hydroxymethyl-7,8-dihydropteridine diphosphate + 4-Aminobenzoate -> Dihydropteroate + Diphosphate | cytosol | 2.5.1.15 | 1181757.3.3908.peg | -
alkaline phosphatase (Dihydroneopterin) | 7,8-dihydroneopterin 3-triphosphate(4-) + 3 H2O -> Dihydroneopterin + 2 H+ + 3 phosphate | cytosol | 3.1.3.1 | WP_001295821.1 or A15W_RS18145 | -
dihydroneopterin aldolase | Dihydroneopterin -> 2-Amino-4-hydroxy-6-hydroxymethyl-7,8-dihydropteridine + glycolaldehyde | cytosol | 4.1.2.25 | 1181757.3.3792_7.peg | -
2-amino-4-hydroxy-6-hydroxymethyldihydropteridine diphosphokinase | 2-Amino-4-hydroxy-6-hydroxymethyl-7,8-dihydropteridine + ATP -> 2-Amino-4-hydroxy-6-hydroxymethyl-7,8-dihydropteridine diphosphate + AMP + H+ | cytosol | 2.7.6.3 | 1181757.3.664.peg | -
Meso-diaminopimelate D-dehydrogenase | meso-2,6-Diaminoheptanedioate + H2O + NADP+ <-> H+ + L-2-Amino-6-oxopimelate + NADPH + Ammonium | cytosol | 1.4.1.16 | 1181757.3.3440.peg | -
Dihydroneopterin triphosphate pyrophosphatase | 7,8-dihydroneopterin 3-triphosphate(4-) + H2O -> Dihydroneopterin monophosphate + H+ + Diphosphate | cytosol | 3.6.1.- | - | -
Dihydroneopterin monophosphate dephosphorylase | Dihydroneopterin monophosphate + H2O -> Dihydroneopterin + phosphate | cytosol | 3.6.1.- | - | -
5-Formethyltetrahydrofolate Cyclo-Ligase | 5-formyltetrahydrofolate(2-) + ATP -> ADP + 5,10-Methenyltetrahydrofolate + phosphate | cytosol | 6.3.3.2 | A15W_RS06450 or WP_000192747.1 | -
GTP 7, 8-8, 9-Dihydrolase | GTP + H2O -> Formamidopyrimidine nucleoside triphosphate | cytosol | 3.5.4.16 | A15W_RS09820 or (WP_001065681.1 or A15W_RS01860) | -
Formamidopyrimidine Nucleoside Triphosphate 7, 8-8, 9-Dihydrolase | Formamidopyrimidine nucleoside triphosphate + H2O -> 2,5-Diaminopyrimidine nucleoside triphosphate + Formate + H+ | cytosol | 3.5.4.16 | A15W_RS09820 or (WP_001065681.1 or A15W_RS01860) | -
GTP 7, 8-8, 9-Dihydrolase | 2,5-Diaminopyrimidine nucleoside triphosphate -> 2,5-Diamino-6-(5-triphosphoryl-3,4-trihydroxy-2-oxopentyl)- amino-4-oxopyrimidine | cytosol | 3.5.4.16 | A15W_RS09820 or (A15W_RS01860 or WP_001065681.1) | -
2-Amino-4-Hydroxy-6- (Erythro-1, 2, 3-Trihydroxypropyl) Dihydropteridine Triphosphate 7, 8-8, 9-Dihydrolase | 7,8-dihydroneopterin 3-triphosphate(4-) + H2O -> 2,5-Diamino-6-(5-triphosphoryl-3,4-trihydroxy-2-oxopentyl)- amino-4-oxopyrimidine | cytosol | 3.5.4.16 | A15W_RS09820 or (WP_001065681.1 or A15W_RS01860) | -

Genes: A15W_RS04110, WP_000004421.1, 1181757.3.1710.peg, 1181757.3.2408_22.peg, 1181757.3.4087_21.peg, WP_001295821.1, A15W_RS18145, 1181757.3.3440.peg, A15W_RS12635, WP_000624375.1, A15W_RS20315, A15W_RS18910, 1181757.3.557_12.peg, 1181757.3.2957_11_19.peg, 1181757.3.3792_7.peg, A15W_RS04615, WP_000764749.1, WP_000445240.1, 1181757.3.3908.peg, A15W_RS08335, WP_001028626.1, A15W_RS09035, A15W_RS06450, WP_000192747.1, A15W_RS13840, WP_000555842.1, WP_001266906.1, 1181757.3.664.peg, A15W_RS00410, WP_000007515.1, A15W_RS17420, A15W_RS09820, WP_001065681.1, A15W_RS01860

Subsystem: Folate metabolism